Glycerophospholipid metabolism in Streptococcus mutans TCI 242
Subsystem of AGORA2 Streptococcus mutans TCI 242, a genome-scale metabolic model of Streptococcus mutans TCI 242, version 2.01. It holds 129 reactions and 39 genes.

- 14-methyl-hexa-decanoyl-ACP + CoA <=> acyl carrier protein + fa12coa,Anteiso-C17:0 CoA Anteisoheptadecanoyl-CoA in the cytosol. 14-methyl-hexa-decanoyl-ACP[acyl-carrier-protein] transferase (EC 2.3.1.180), encoded by KAM_RS0106090 or KAM_RS0106050 or KAM_RS0107860 or fabD [WP_002280166.1].
- 2-methylbutanoyl-CoA(4-) + acyl carrier protein <=> 2-methylbutanoyl-ACP,2-methylbutyryl-ACP + CoA in the cytosol. 2-methylbutanoyl-CoA[acyl-carrier-protein] transferase (EC 2.3.1.180), encoded by KAM_RS0106090 or KAM_RS0106050 or KAM_RS0107860 or fabD [WP_002280166.1].
- 12-methyl-tetra-decanoyl-ACP + CoA <=> acyl carrier protein + fa4coa,Anteiso-C15:0 CoA Anteisopentadecanoyl-CoA in the cytosol. 12-methyl-tetra-decanoyl-ACP[acyl-carrier-protein] transferase (EC 2.3.1.180), encoded by KAM_RS0106050 or KAM_RS0106090 or KAM_RS0107860 or fabD [WP_002280166.1].
- acyl carrier protein + isobutyryl-CoA(4-) <=> 2-methylpropionyl-ACP,isobutyryl-ACP + CoA in the cytosol. 2-methylpropionyl-CoA[acyl-carrier-protein] transferase (EC 2.3.1.180), encoded by KAM_RS0106090 or KAM_RS0106050 or KAM_RS0107860 or fabD [WP_002280166.1].
- 14-methyl-pentadecanoyl-ACP + CoA <=> acyl carrier protein + fa6coa,Iso-C16:0 CoA Isohexadecanoyl-CoA in the cytosol. 14-methyl-pentadecanoyl-ACP[acyl-carrier-protein] transferase (EC 2.3.1.180), encoded by KAM_RS0106050 or KAM_RS0106090 or KAM_RS0107860 or fabD [WP_002280166.1].
- 15-methyl-hexa-decanoyl-ACP + CoA <=> acyl carrier protein + fa11coa, Iso-C17:0 CoA Isoheptadecanoyl-CoA in the cytosol. 15-methyl-hexa-decanoyl-ACP[acyl-carrier-protein] transferase (EC 2.3.1.180), encoded by KAM_RS0106050 or KAM_RS0106090 or KAM_RS0107860 or fabD [WP_002280166.1].
- 13-methyl-tetra-decanoyl-ACP + CoA <=> acyl carrier protein + fa3coa,Iso-C15:0 CoA Isopentadecanoyl-CoA in the cytosol. 13-methyl-tetra-decanoyl-ACP[acyl-carrier-protein] transferase (EC 2.3.1.180), encoded by KAM_RS0106050 or KAM_RS0106090 or KAM_RS0107860 or fabD [WP_002280166.1].
- 12-methyl-tridecanoyl-ACP + CoA <=> acyl carrier protein + fa1coa,Iso-C14:0 CoA Isotetradecanoyl-CoA in the cytosol. 12-methyl-tridecanoyl-ACP[acyl-carrier-protein] transferase (EC 2.3.1.180), encoded by fabD [WP_002280166.1] or KAM_RS0107860 or KAM_RS0106050 or KAM_RS0106090.
- acyl carrier protein + Isovaleryl-CoA <=> 3-methylbutanoyl-ACP,isovaleryl-ACP + CoA in the cytosol. 3-methylbutanoyl-CoA[acyl-carrier-protein] transferase (EC 2.3.1.180), encoded by KAM_RS0106050 or KAM_RS0106090 or KAM_RS0107860 or fabD [WP_002280166.1].
- CoA + Palmitoyl-ACP (n-C16:0ACP) <=> acyl carrier protein + Palmitoyl-CoA (n-C16:0CoA) in the cytosol. hexadecanoyl-ACP[acyl-carrier-protein] transferase (EC 2.3.1.180), encoded by KAM_RS0106050 or KAM_RS0106090 or fabD [WP_002280166.1] or KAM_RS0107860.
- CoA + Octadecanoyl-ACP (n-C18:0ACP) <=> acyl carrier protein + Stearoyl-CoA (n-C18:0CoA) in the cytosol. stearyl-ACP[acyl-carrier-protein] transferase (EC 2.3.1.180), encoded by fabD [WP_002280166.1] or KAM_RS0107860 or KAM_RS0106090 or KAM_RS0106050.
- CoA + Myristoyl-ACP (n-C14:0ACP) <=> acyl carrier protein + Tetradecanoyl-CoA (n-C14:0CoA) in the cytosol. tetradecanoyl-ACP[acyl-carrier-protein] transferase (EC 2.3.1.180), encoded by KAM_RS0106050 or KAM_RS0106090 or fabD [WP_002280166.1] or KAM_RS0107860.
- 1-tetradecanoyl-sn-glycerol 3-phosphate + Tetradecanoyl-CoA (n-C14:0CoA) => CoA + 1,2-ditetradecanoyl-sn-glycerol 3-phosphate in the cytosol. myristoyl-1-acylglycerol-3-phosphate O-acyltransferase (EC 2.3.1.51), encoded by KAM_RS0102760 or WP_002261917.1.
- CTP + H+ + 1,2-ditetradecanoyl-sn-glycerol 3-phosphate => CDP-1,2-ditetradecanoylglycerol + Diphosphate in the cytosol. CDP-diacylglycerol synthetase (n-C14:0) (EC 2.7.7.41), encoded by KAM_RS0107970 or I6L88_RS00795 [WP_002263519.1].
- CDP-1,2-ditetradecanoylglycerol + Glycerol 3-phosphate => CMP + H+ + Phosphatidylglycerophosphate (ditetradecanoyl, n-C14:0) in the cytosol. Phosphatidylglycerol synthase (n-C14:0) (EC 2.7.8.5), encoded by WP_002262451.1 or KAM_RS0109645.
- H2O + Phosphatidylglycerophosphate (ditetradecanoyl, n-C14:0) => Phosphatidylglycerol (ditetradecanoyl, n-C14:0) + phosphate in the cytosol. phosphatidylglycerol phosphate phosphatase (n-C14:0) (EC 3.1.3.27), encoded by KAM_RS0103975.
- 2 Phosphatidylglycerol (ditetradecanoyl, n-C14:0) <=> cardiolipin (tetratetradecanoyl, n-C14:0) + Glycerol in the cytosol. myristoyl-cardiolipin synthase (EC 2.7.8.-), encoded by KAM_RS0104370.
- 2 Phosphatidylglycerol (dihexadecanoyl, n-C16:0) <=> cardiolipin (tetrahexadecanoyl, n-C16:0) + Glycerol in the cytosol. palmitoyl-cardiolipin synthase (EC 2.7.8.-), encoded by KAM_RS0104370.
- 2 Phosphatidylglycerol (dioctadecanoyl, n-C18:0) <=> cardiolipin (tetraoctadecanoyl, n-C18:0) + Glycerol in the cytosol. stearoyl-cardiolipin synthase (EC 2.7.8.-), encoded by KAM_RS0104370.
- 2 Phosphatidylglycerol (12-methyl-tetradecanoyl, anteiso-C15) <=> cardiolipin (12-methyl-tetradecanoyl, anteiso-C15) + Glycerol in the cytosol. anteisopentadecanoyl-cardiolipin synthase (EC 2.7.8.-), encoded by KAM_RS0104370.
- 2 Phosphatidylglycerol (14-methyl-hexadecanoyl, anteiso-C17) <=> cardiolipin (14-methyl-hexadecanoyl, anteiso-C17) + Glycerol in the cytosol. anteisoheptadecanoyl-cardiolipin synthase (EC 2.7.8.-), encoded by KAM_RS0104370.
- 2 Phosphatidylglycerol (12-methyltridecanoyl, iso-C14) <=> cardiolipin (12-methyl-tridecanoyl, iso-C14) + Glycerol in the cytosol. isotetradecanoyl-cardiolipin synthase (EC 2.7.8.-), encoded by KAM_RS0104370.
- 2 Phosphatidylglycerol (13-methyltetradecanoyl, iso-C15) <=> cardiolipin (13-methyl-tetradecanoyl, iso-C15) + Glycerol in the cytosol. isopentadecanoyl-cardiolipin synthase (EC 2.7.8.-), encoded by KAM_RS0104370.
- 2 Phosphatidylglycerol (14-methylpentadecanoyl, iso-C16) <=> cardiolipin (14-methyl-pentadecanoyl, iso-C16) + Glycerol in the cytosol. isohexadecanoyl-cardiolipin synthase (EC 2.7.8.-), encoded by KAM_RS0104370.
- 2 Phosphatidylglycerol (15-methyl-hexadecanoyl, iso-C17) <=> cardiolipin (15-methyl-hexadecanoyl, iso-C17) + Glycerol in the cytosol. isoheptadecanoyl-cardiolipin synthase (EC 2.7.8.-), encoded by KAM_RS0104370.
- Glycerol + NAD+ => glycerone + H+ + NADH in the cytosol. Glycerol dehydrogenase (EC 1.1.1.6), encoded by (I6L88_RS03000 [WP_002263718.1] or KAM_RS0105930 or I6L88_RS06615 [WP_002263029.1] or KAM_RS0102175) or (I6L88_RS03000 [WP_002263718.1] or KAM_RS0105930 or KAM_RS0102175 or I6L88_RS06615 [WP_002263029.1]).
- 1-octadecanoyl-sn-glycerol 3-phosphate + Stearoyl-CoA (n-C18:0CoA) => CoA + 1,2-dioctadecanoyl-sn-glycerol 3-phosphate in the cytosol. stearoyl-1-acylglycerol-3-phosphate O-acyltransferase (EC 2.3.1.51), encoded by KAM_RS0102760 or WP_002261917.1.
- CTP + H+ + 1,2-dioctadecanoyl-sn-glycerol 3-phosphate => CDP-1,2-dioctadecanoylglycerol + Diphosphate in the cytosol. CDP-diacylglycerol synthetase (n-C18:0) (EC 2.7.7.41), encoded by KAM_RS0107970 or I6L88_RS00795 [WP_002263519.1].
- CDP-1,2-dioctadecanoylglycerol + Glycerol 3-phosphate => CMP + H+ + Phosphatidylglycerophosphate (dioctadecanoyl, n-C18:0) in the cytosol. Phosphatidylglycerol synthase (n-C18:0) (EC 2.7.8.5), encoded by KAM_RS0109645 or WP_002262451.1.
- H2O + Phosphatidylglycerophosphate (dioctadecanoyl, n-C18:0) => Phosphatidylglycerol (dioctadecanoyl, n-C18:0) + phosphate in the cytosol. phosphatidylglycerol phosphate phosphatase (n-C18:0) (EC 3.1.3.27), encoded by KAM_RS0103975.
- CDP-1,2-dioctadecanoylglycerol + L-serine => CMP + H+ + phosphatidylserine (dioctadecanoyl, n-C18:0) in the cytosol. Phosphatidylserine syntase (n-C18:0) (EC 2.7.8.8), no gene assigned.
- H+ + phosphatidylserine (dioctadecanoyl, n-C18:0) => CO2 + phosphatidylethanolamine (dioctadecanoyl, n-C18:0) in the cytosol. Phosphatidylserine decarboxylase (n-C18:0) (EC 4.1.1.65), no gene assigned.
- H2O + 1,2-dioctadecanoyl-sn-glycerol 3-phosphate => 1,2-Diacyl-sn-glycerol (dioctadecanoyl, n-C18:0) + phosphate in the cytosol. Phosphatidate phosphatase (n-C18:0) (EC 3.1.3.4), no gene assigned.
- 1,2-Diacyl-sn-glycerol (dioctadecanoyl, n-C18:0) + ATP => ADP + H+ + 1,2-dioctadecanoyl-sn-glycerol 3-phosphate in the cytosol. diacylglycerol kinase (n-C18:0) (EC 2.7.1.107), encoded by I6L88_RS02015 [WP_002262954.1] or KAM_RS0107280.
- 1-hexadecanoyl-sn-glycerol 3-phosphate + Palmitoyl-CoA (n-C16:0CoA) => CoA + 1,2-dihexadecanoyl-sn-glycerol 3-phosphate in the cytosol. palmitoyl-1-acylglycerol-3-phosphate O-acyltransferase (EC 2.3.1.51), encoded by KAM_RS0102760 or WP_002261917.1.
- CTP + H+ + 1,2-dihexadecanoyl-sn-glycerol 3-phosphate => CDP-1,2-dihexadecanoylglycerol + Diphosphate in the cytosol. CDP-diacylglycerol synthetase (n-C16:0) (EC 2.7.7.41), encoded by I6L88_RS00795 [WP_002263519.1] or KAM_RS0107970.
- CDP-1,2-dihexadecanoylglycerol + Glycerol 3-phosphate => CMP + H+ + Phosphatidylglycerophosphate (dihexadecanoyl, n-C16:0) in the cytosol. Phosphatidylglycerol synthase (n-C16:0) (EC 2.7.8.5), encoded by WP_002262451.1 or KAM_RS0109645.
- H2O + Phosphatidylglycerophosphate (dihexadecanoyl, n-C16:0) => Phosphatidylglycerol (dihexadecanoyl, n-C16:0) + phosphate in the cytosol. phosphatidylglycerol phosphate phosphatase (n-C16:0) (EC 3.1.3.27), encoded by KAM_RS0103975.
- 1-isotetradecanoyl-sn-glycerol 3-phosphate (12-methyl-tridecanoyl, iso-C14) + fa1coa,Iso-C14:0 CoA Isotetradecanoyl-CoA => CoA + H+ + 1,2-diisotetradecanoyl-sn-glycerol 3-phosphate (12-methyl-tridecanoyl, iso-C14) in the cytosol. isotetradecanoyl-1-acylglycerol-3-phosphate O-acyltransferase (EC 2.3.1.51), encoded by KAM_RS0102760 or WP_002261917.1.
- CTP + H+ + 1,2-diisotetradecanoyl-sn-glycerol 3-phosphate (12-methyl-tridecanoyl, iso-C14) => CDP-1,2-diisotetradecanoylglycerol (12-methyl-tridecanoyl, iso-C14) + Diphosphate in the cytosol. isotetradecanoyl-phosphatidate cytidylyltransferase (EC 2.7.7.41), encoded by I6L88_RS00795 [WP_002263519.1] or KAM_RS0107970.
- CDP-1,2-diisotetradecanoylglycerol (12-methyl-tridecanoyl, iso-C14) + Glycerol 3-phosphate => CMP + H+ + Phosphatidylglycerophosphate (12-methyltridecanoyl, iso-C14) in the cytosol. isotetradecanoyl-CDPdiacylglycerolsn-glycerol-3-phosphate 3-phosphatidyltransferase (EC 2.7.8.5), encoded by KAM_RS0109645 or WP_002262451.1.
- H2O + Phosphatidylglycerophosphate (12-methyltridecanoyl, iso-C14) => Phosphatidylglycerol (12-methyltridecanoyl, iso-C14) + phosphate in the cytosol. isotetradecanoyl-Phosphatidylglycerophosphate phosphohydrolase (EC 3.1.3.27), encoded by KAM_RS0103975.
- Glycerol 3-phosphate + H+ + fa1coa,Iso-C14:0 CoA Isotetradecanoyl-CoA => 1-isotetradecanoyl-sn-glycerol 3-phosphate (12-methyl-tridecanoyl, iso-C14) + CoA in the cytosol. isotetradecanoyl-glycerol-3-phosphate O-acyltransferase (EC 2.3.1.15), encoded by WP_002263268.1 or (KAM_RS0105450 and KAM_RS0100150).
- 1-isopentadecanoyl-sn-glycerol 3-phosphate (13-methyl-tetradecanoyl, iso-C15) + fa3coa,Iso-C15:0 CoA Isopentadecanoyl-CoA => CoA + H+ + 1,2-diisopentadecanoyl-sn-glycerol 3-phosphate (13-methyl-tetradecanoyl, iso-C15) in the cytosol. isopentadecanoyl-1-acylglycerol-3-phosphate O-acyltransferase (EC 2.3.1.51), encoded by KAM_RS0102760 or WP_002261917.1.
- CTP + H+ + 1,2-diisopentadecanoyl-sn-glycerol 3-phosphate (13-methyl-tetradecanoyl, iso-C15) => CDP-1,2-diisopentadecanoylglycerol (13-methyl-tetradecanoyl, iso-C15) + Diphosphate in the cytosol. isopentadecanoyl-phosphatidate cytidylyltransferase (EC 2.7.7.41), encoded by I6L88_RS00795 [WP_002263519.1] or KAM_RS0107970.
- CDP-1,2-diisopentadecanoylglycerol (13-methyl-tetradecanoyl, iso-C15) + Glycerol 3-phosphate => CMP + H+ + Phosphatidylglycerophosphate (13-methyltetradecanoyl, iso-C15) in the cytosol. isopentadecanoyl-CDPdiacylglycerolsn-glycerol-3-phosphate 3-phosphatidyltransferase (EC 2.7.8.5), encoded by KAM_RS0109645 or WP_002262451.1.
- H2O + Phosphatidylglycerophosphate (13-methyltetradecanoyl, iso-C15) => Phosphatidylglycerol (13-methyltetradecanoyl, iso-C15) + phosphate in the cytosol. isopentadecanoyl-Phosphatidylglycerophosphate phosphohydrolase (EC 3.1.3.27), encoded by KAM_RS0103975.
- Glycerol 3-phosphate + H+ + fa3coa,Iso-C15:0 CoA Isopentadecanoyl-CoA => 1-isopentadecanoyl-sn-glycerol 3-phosphate (13-methyl-tetradecanoyl, iso-C15) + CoA in the cytosol. isopentadecanoyl-glycerol-3-phosphate O-acyltransferase (EC 2.3.1.15), encoded by WP_002263268.1 or (KAM_RS0105450 and KAM_RS0100150).
- 1-isoheptadecanoyl-sn-glycerol 3-phosphate (15-methyl-hexadecanoyl, iso-C17) + fa11coa, Iso-C17:0 CoA Isoheptadecanoyl-CoA => CoA + 1,2-diisoheptadecanoyl-sn-glycerol 3-phosphate (15-methyl-hexadecanoyl, iso-C17) in the cytosol. isoheptadecanoyl-1-acylglycerol-3-phosphate O-acyltransferase (EC 2.3.1.51), encoded by KAM_RS0102760 or WP_002261917.1.
- CTP + H+ + 1,2-diisoheptadecanoyl-sn-glycerol 3-phosphate (15-methyl-hexadecanoyl, iso-C17) => CDP-1,2-diisoheptadecanoylglycerol (15-methyl-hexadecanoyl, iso-C17) + Diphosphate in the cytosol. isoheptadecanoyl-phosphatidate cytidylyltransferase (EC 2.7.7.41), encoded by I6L88_RS00795 [WP_002263519.1] or KAM_RS0107970.
- CDP-1,2-diisoheptadecanoylglycerol (15-methyl-hexadecanoyl, iso-C17) + Glycerol 3-phosphate => CMP + H+ + Phosphatidylglycerophosphate (15-methyl-hexadecanoyl, iso-C17) in the cytosol. isoheptadecanoyl-CDPdiacylglycerolsn-glycerol-3-phosphate 3-phosphatidyltransferase (EC 2.7.8.5), encoded by KAM_RS0109645 or WP_002262451.1.
- H2O + Phosphatidylglycerophosphate (15-methyl-hexadecanoyl, iso-C17) => Phosphatidylglycerol (15-methyl-hexadecanoyl, iso-C17) + phosphate in the cytosol. isoheptadecanoyl-Phosphatidylglycerophosphate phosphohydrolase (EC 3.1.3.27), encoded by KAM_RS0103975.
- CDP-1,2-diisoheptadecanoylglycerol (15-methyl-hexadecanoyl, iso-C17) + L-serine => CMP + H+ + Phosphatidylserine (15-methyl-hexadecanoyl, iso-C17) in the cytosol. isoheptadecanoyl-CDPdiacylglycerol-serine O-phosphatidyltransferase (EC 2.7.8.8), no gene assigned.
- H+ + Phosphatidylserine (15-methyl-hexadecanoyl, iso-C17) => CO2 + Phosphatidylethanolamine (15-methyl-hexadecanoyl, iso-C17) in the cytosol. isoheptadecanoyl-phosphatidylserine decarboxylase (EC 4.1.1.65), no gene assigned.
- H2O + 1,2-diisoheptadecanoyl-sn-glycerol 3-phosphate (15-methyl-hexadecanoyl, iso-C17) => 1,2-Diisoheptadecanoyl-sn-glycerol + phosphate in the cytosol. isoheptadecanoyl-phosphatidic acid phosphatase (EC 3.1.3.4), no gene assigned.
- 1,2-Diisoheptadecanoyl-sn-glycerol + ATP => ADP + H+ + 1,2-diisoheptadecanoyl-sn-glycerol 3-phosphate (15-methyl-hexadecanoyl, iso-C17) in the cytosol. isoheptadecanoyl-Diacylglycerol kinase (EC 2.7.1.107), encoded by I6L88_RS02015 [WP_002262954.1] or KAM_RS0107280.
- Glycerol 3-phosphate + fa11coa, Iso-C17:0 CoA Isoheptadecanoyl-CoA => 1-isoheptadecanoyl-sn-glycerol 3-phosphate (15-methyl-hexadecanoyl, iso-C17) + CoA in the cytosol. isoheptadecanoyl-glycerol-3-phosphate O-acyltransferase (EC 2.3.1.15), encoded by WP_002263268.1 or (KAM_RS0105450 and KAM_RS0100150).
- 1-isohexadecanoyl-sn-glycerol 3-phosphate (14-methyl-pentadecanoyl, iso-C16) + fa6coa,Iso-C16:0 CoA Isohexadecanoyl-CoA => CoA + H+ + 1,2-diisohexadecanoyl-sn-glycerol 3-phosphate (14-methyl-pentadecanoyl, iso-C16) in the cytosol. isohexadecanoyl-1-acylglycerol-3-phosphate O-acyltransferase (EC 2.3.1.51), encoded by KAM_RS0102760 or WP_002261917.1.
- CTP + H+ + 1,2-diisohexadecanoyl-sn-glycerol 3-phosphate (14-methyl-pentadecanoyl, iso-C16) => CDP-1,2-diisohexadecanoylglycerol (14-methyl-pentadecanoyl, iso-C16) + Diphosphate in the cytosol. isohexadecanoyl-phosphatidate cytidylyltransferase (EC 2.7.7.41), encoded by I6L88_RS00795 [WP_002263519.1] or KAM_RS0107970.
- CDP-1,2-diisohexadecanoylglycerol (14-methyl-pentadecanoyl, iso-C16) + Glycerol 3-phosphate => CMP + H+ + Phosphatidylglycerophosphate (14-methylpentadecanoyl, iso-C16) in the cytosol. isohexadecanoyl-CDPdiacylglycerolsn-glycerol-3-phosphate 3-phosphatidyltransferase (EC 2.7.8.5), encoded by KAM_RS0109645 or WP_002262451.1.
- H2O + Phosphatidylglycerophosphate (14-methylpentadecanoyl, iso-C16) => Phosphatidylglycerol (14-methylpentadecanoyl, iso-C16) + phosphate in the cytosol. isohexadecanoyl-Phosphatidylglycerophosphate phosphohydrolase (EC 3.1.3.27), encoded by KAM_RS0103975.
- Glycerol 3-phosphate + H+ + fa6coa,Iso-C16:0 CoA Isohexadecanoyl-CoA => 1-isohexadecanoyl-sn-glycerol 3-phosphate (14-methyl-pentadecanoyl, iso-C16) + CoA in the cytosol. isohexadecanoyl-glycerol-3-phosphate O-acyltransferase (EC 2.3.1.15), encoded by WP_002263268.1 or (KAM_RS0100150 and KAM_RS0105450).
- 1-anteisopentadecanoyl-sn-glycerol 3-phosphate (12-methyl-tetradecanoyl, anteiso-C15) + fa4coa,Anteiso-C15:0 CoA Anteisopentadecanoyl-CoA => CoA + H+ + 1,2-dianteisopentadecanoyl-sn-glycerol 3-phosphate (12-methyl-tetradecanoyl, anteiso-C15) in the cytosol. anteisopentadecanoyl-1-acylglycerol-3-phosphate O-acyltransferase (EC 2.3.1.51), encoded by WP_002261917.1 or KAM_RS0102760.
- CTP + H+ + 1,2-dianteisopentadecanoyl-sn-glycerol 3-phosphate (12-methyl-tetradecanoyl, anteiso-C15) => CDP-1,2-dianteisopentadecanoylglycerol (12-methyl-tetradecanoyl, anteiso-C15) + Diphosphate in the cytosol. anteisopentadecanoyl-phosphatidate cytidylyltransferase (EC 2.7.7.41), encoded by I6L88_RS00795 [WP_002263519.1] or KAM_RS0107970.
- CDP-1,2-dianteisopentadecanoylglycerol (12-methyl-tetradecanoyl, anteiso-C15) + Glycerol 3-phosphate => CMP + H+ + Phosphatidylglycerophosphate (12-methyl-tetradecanoyl, anteiso-C15) in the cytosol. anteisopentadecanoyl-CDPdiacylglycerolsn-glycerol-3-phosphate 3-phosphatidyltransferase (EC 2.7.8.5), encoded by KAM_RS0109645 or WP_002262451.1.
- H2O + Phosphatidylglycerophosphate (12-methyl-tetradecanoyl, anteiso-C15) => Phosphatidylglycerol (12-methyl-tetradecanoyl, anteiso-C15) + phosphate in the cytosol. anteisopentadecanoyl-Phosphatidylglycerophosphate phosphohydrolase (EC 3.1.3.27), encoded by KAM_RS0103975.
- fa4coa,Anteiso-C15:0 CoA Anteisopentadecanoyl-CoA + Glycerol 3-phosphate + H+ => 1-anteisopentadecanoyl-sn-glycerol 3-phosphate (12-methyl-tetradecanoyl, anteiso-C15) + CoA in the cytosol. anteisopentadecanoyl-glycerol-3-phosphate O-acyltransferase (EC 2.3.1.15), encoded by WP_002263268.1 or (KAM_RS0100150 and KAM_RS0105450).
- 1-anteisoheptadecanoyl-sn-glycerol 3-phosphate (14-methyl-hexadecanoyl, anteiso-C17) + fa12coa,Anteiso-C17:0 CoA Anteisoheptadecanoyl-CoA => CoA + 1,2-dianteisoheptadecanoyl-sn-glycerol 3-phosphate (14-methyl-hexadecanoyl, anteiso-C17) in the cytosol. anteisoheptadecanoyl-1-acylglycerol-3-phosphate O-acyltransferase (EC 2.3.1.51), encoded by WP_002261917.1 or KAM_RS0102760.
- CTP + H+ + 1,2-dianteisoheptadecanoyl-sn-glycerol 3-phosphate (14-methyl-hexadecanoyl, anteiso-C17) => CDP-1,2-dianteisoheptadecanoylglycerol (14-methyl-hexadecanoyl, anteiso-C17) + Diphosphate in the cytosol. anteisoheptadecanoyl-phosphatidate cytidylyltransferase (EC 2.7.7.41), encoded by KAM_RS0107970 or I6L88_RS00795 [WP_002263519.1].
- CDP-1,2-dianteisoheptadecanoylglycerol (14-methyl-hexadecanoyl, anteiso-C17) + Glycerol 3-phosphate => CMP + H+ + Phosphatidylglycerophosphate (14-methyl-hexadecanoyl, anteiso-C17) in the cytosol. anteisoheptadecanoyl-CDPdiacylglycerolsn-glycerol-3-phosphate 3-phosphatidyltransferase (EC 2.7.8.5), encoded by WP_002262451.1 or KAM_RS0109645.
- H2O + Phosphatidylglycerophosphate (14-methyl-hexadecanoyl, anteiso-C17) => Phosphatidylglycerol (14-methyl-hexadecanoyl, anteiso-C17) + phosphate in the cytosol. anteisoheptadecanoyl-Phosphatidylglycerophosphate phosphohydrolase (EC 3.1.3.27), encoded by KAM_RS0103975.
- CDP-1,2-dianteisoheptadecanoylglycerol (14-methyl-hexadecanoyl, anteiso-C17) + L-serine => CMP + H+ + Phosphatidylserine (14-methyl-hexadecanoyl, anteiso-C17) in the cytosol. anteisoheptadecanoyl-CDPdiacylglycerol-serine O-phosphatidyltransferase (EC 2.7.8.8), no gene assigned.
- H+ + Phosphatidylserine (14-methyl-hexadecanoyl, anteiso-C17) => CO2 + Phosphatidylethanolamine (14-methyl-hexadecanoyl, anteiso-C17) in the cytosol. anteisoheptadecanoyl-phosphatidylserine decarboxylase (EC 4.1.1.65), no gene assigned.
- H2O + 1,2-dianteisoheptadecanoyl-sn-glycerol 3-phosphate (14-methyl-hexadecanoyl, anteiso-C17) => 1,2-Dianteisoheptadecanoyl-sn-glycerol + phosphate in the cytosol. anteisoheptadecanoyl-phosphatidic acid phosphatase (EC 3.1.3.4), no gene assigned.
- 1,2-Dianteisoheptadecanoyl-sn-glycerol + UDPglucose <=> H+ + Monoglucosyl-1,2 dianteisoheptadecanoylglycerol + UDP in the cytosol. anteisoheptadecanoyl-UDP-glucosyltransferase (monoglucosyl), no gene assigned.
- Monoglucosyl-1,2 dianteisoheptadecanoylglycerol + UDPglucose <=> Diglucosyl-1,2 dianteisoheptadecanoylglycerol + H+ + UDP in the cytosol. anteisoheptadecanoyl-UDP-glucosyltransferase (diglucosyl), no gene assigned.
- 1,2-Dianteisoheptadecanoyl-sn-glycerol + ATP => ADP + H+ + 1,2-dianteisoheptadecanoyl-sn-glycerol 3-phosphate (14-methyl-hexadecanoyl, anteiso-C17) in the cytosol. anteisoheptadecanoyl-Diacylglycerol kinase (EC 2.7.1.107), encoded by KAM_RS0107280 or I6L88_RS02015 [WP_002262954.1].
- fa12coa,Anteiso-C17:0 CoA Anteisoheptadecanoyl-CoA + Glycerol 3-phosphate => 1-anteisoheptadecanoyl-sn-glycerol 3-phosphate (14-methyl-hexadecanoyl, anteiso-C17) + CoA in the cytosol. anteisoheptadecanoyl-glycerol-3-phosphate O-acyltransferase (EC 2.3.1.15), encoded by WP_002263268.1 or (KAM_RS0105450 and KAM_RS0100150).
- Acetyl-CoA + H2O + 2,3,4,5-Tetrahydrodipicolinate <=> N Acetyl L 2 amino 6 oxopimelate + CoA in the cytosol. apolipoprotein N acyl transferase (EC 2.3.1.-), encoded by WP_002262903.1 or KAM_RS0101345.
- 1,2-Diacyl-sn-glycerol (didodecanoyl, n-C12:0) + ATP => ADP + H+ + 1,2-didodecanoyl-sn-glycerol 3-phosphate in the cytosol. diacylglycerol kinase (n-C12:0) (EC 2.7.1.107), encoded by KAM_RS0107280 or I6L88_RS02015 [WP_002262954.1].
- CTP + H+ + 1,2-didodecanoyl-sn-glycerol 3-phosphate => CDP-1,2-didodecanoylglycerol + Diphosphate in the cytosol. CDP-diacylglycerol synthetase (n-C12:0) (EC 2.7.7.41), encoded by I6L88_RS00795 [WP_002263519.1] or KAM_RS0107970.
- CDP-1,2-didodecanoylglycerol + Glycerol 3-phosphate => CMP + H+ + Phosphatidylglycerophosphate (didodecanoyl, n-C12:0) in the cytosol. Phosphatidylglycerol synthase (n-C12:0) (EC 2.7.8.5), encoded by KAM_RS0109645 or WP_002262451.1.
- H2O + Phosphatidylglycerophosphate (didodecanoyl, n-C12:0) => Phosphatidylglycerol (didodecanoyl, n-C12:0) + phosphate in the cytosol. phosphatidylglycerol phosphate phosphatase (n-C14:0) (EC 3.1.3.27), encoded by KAM_RS0103975.
- 1,2-Diacyl-sn-glycerol (ditetradecanoyl, n-C14:0) + ATP => ADP + H+ + 1,2-ditetradecanoyl-sn-glycerol 3-phosphate in the cytosol. diacylglycerol kinase (n-C14:0) (EC 2.7.1.107), encoded by I6L88_RS02015 [WP_002262954.1] or KAM_RS0107280.
- 1,2-Diacyl-sn-glycerol (ditetradec-7-enoyl, n-C14:1) + ATP => ADP + H+ + 1,2-ditetradec-7-enoyl-sn-glycerol 3-phosphate in the cytosol. diacylglycerol kinase (n-C14:1) (EC 2.7.1.107), encoded by I6L88_RS02015 [WP_002262954.1] or KAM_RS0107280.
- CTP + H+ + 1,2-ditetradec-7-enoyl-sn-glycerol 3-phosphate => CDP-1,2-ditetradec-7-enoylglycerol + Diphosphate in the cytosol. CDP-diacylglycerol synthetase (n-C14:1) (EC 2.7.7.41), encoded by I6L88_RS00795 [WP_002263519.1] or KAM_RS0107970.
- CDP-1,2-ditetradec-7-enoylglycerol + Glycerol 3-phosphate => CMP + H+ + Phosphatidylglycerophosphate (ditetradec-7-enoyl, n-C14:1) in the cytosol. Phosphatidylglycerol synthase (n-C14:1) (EC 2.7.8.5), encoded by KAM_RS0109645 or WP_002262451.1.
- H2O + Phosphatidylglycerophosphate (ditetradec-7-enoyl, n-C14:1) => Phosphatidylglycerol (ditetradec-7-enoyl, n-C14:1) + phosphate in the cytosol. phosphatidylglycerol phosphate phosphatase (n-C14:1) (EC 3.1.3.27), encoded by KAM_RS0103975.
- 1,2-Diacyl-sn-glycerol (dihexadecanoyl, n-C16:0) + ATP => ADP + H+ + 1,2-dihexadecanoyl-sn-glycerol 3-phosphate in the cytosol. diacylglycerol kinase (n-C16:0) (EC 2.7.1.107), encoded by KAM_RS0107280 or I6L88_RS02015 [WP_002262954.1].
- 1,2-Diacyl-sn-glycerol (dihexadec-9-enoyl, n-C16:1) + ATP => ADP + H+ + 1,2-dihexadec-9-enoyl-sn-glycerol 3-phosphate in the cytosol. diacylglycerol kinase (n-C16:1) (EC 2.7.1.107), encoded by KAM_RS0107280 or I6L88_RS02015 [WP_002262954.1].
- CTP + H+ + 1,2-dihexadec-9-enoyl-sn-glycerol 3-phosphate => CDP-1,2-dihexadec-9-enoylglycerol + Diphosphate in the cytosol. CDP-diacylglycerol synthetase (n-C16:1) (EC 2.7.7.41), encoded by KAM_RS0107970 or I6L88_RS00795 [WP_002263519.1].
- CDP-1,2-dihexadec-9-enoylglycerol + Glycerol 3-phosphate => CMP + H+ + Phosphatidylglycerophosphate (dihexadec-9-enoyl, n-C16:1) in the cytosol. Phosphatidylglycerol synthase (n-C16:1) (EC 2.7.8.5), encoded by KAM_RS0109645 or WP_002262451.1.
- H2O + Phosphatidylglycerophosphate (dihexadec-9-enoyl, n-C16:1) => Phosphatidylglycerol (dihexadec-9-enoyl, n-C16:1) + phosphate in the cytosol. phosphatidylglycerol phosphate phosphatase (n-C16:1) (EC 3.1.3.27), encoded by KAM_RS0103975.
- 1,2-Diacyl-sn-glycerol (dioctadec-11-enoyl, n-C18:1) + ATP => ADP + H+ + 1,2-dioctadec-11-enoyl-sn-glycerol 3-phosphate in the cytosol. diacylglycerol kinase (n-C18:1) (EC 2.7.1.107), encoded by I6L88_RS02015 [WP_002262954.1] or KAM_RS0107280.
- CTP + H+ + 1,2-dioctadec-11-enoyl-sn-glycerol 3-phosphate => CDP-1,2-dioctadec-11-enoylglycerol + Diphosphate in the cytosol. CDP-diacylglycerol synthetase (n-C18:1) (EC 2.7.7.41), encoded by I6L88_RS00795 [WP_002263519.1] or KAM_RS0107970.
- CDP-1,2-dioctadec-11-enoylglycerol + Glycerol 3-phosphate => CMP + H+ + Phosphatidylglycerophosphate (dioctadec-11-enoyl, n-C18:1) in the cytosol. Phosphatidylglycerol synthase (n-C18:1) (EC 2.7.8.5), encoded by KAM_RS0109645 or WP_002262451.1.
- H2O + Phosphatidylglycerophosphate (dioctadec-11-enoyl, n-C18:1) => Phosphatidylglycerol (dioctadec-11-enoyl, n-C18:1) + phosphate in the cytosol. phosphatidylglycerol phosphate phosphatase (n-C18:1) (EC 3.1.3.27), encoded by KAM_RS0103975.
- (2-Aminoethyl)phosphonate + CTP + H+ => CMP-2-aminoethylphosphonate + Diphosphate in the cytosol. Ethanolamine-Phosphate Cytidylyltransferase (EC 2.7.7.14), encoded by KAM_RS0108035.
- sn-Glycero-3-phosphocholine + H2O => Choline + Glycerol 3-phosphate + H+ in the cytosol. Glycerophosphodiester Phosphodiesterase (Glycerophosphocholine) (EC 3.1.4.2, 3.1.4.46), encoded by WP_002264577.1 or KAM_RS0106205 or KAM_RS0103225.
- Choline + NADP+ <=> betaine aldehyde + H+ + NADPH in the cytosol. Choline dehydrogenase (NADP), encoded by KAM_RS0108350 or KAM_RS0100655.
- ATP + Choline => ADP + choline phosphate(1-) + H+ in the cytosol. Choline Kinase (EC 2.7.1.32), encoded by WP_002262028.1 or KAM_RS0100815.
- Dodecanoyl-ACP (n-C12:0ACP) + Glycerol 3-phosphate => 1-acyl-sn-glycerol 3-phosphate(2-) + acyl carrier protein in the cytosol. glycerol-3-phosphate acyltransferase (C12:0) (EC 2.3.1.15), encoded by WP_002263268.1 or (KAM_RS0105450 and KAM_RS0100150).
- 1-acyl-sn-glycerol 3-phosphate(2-) + Dodecanoyl-ACP (n-C12:0ACP) => acyl carrier protein + 1,2-didodecanoyl-sn-glycerol 3-phosphate in the cytosol. 1-tetradecanoyl-sn-glycerol 3-phosphate O-acyltransferase (n-C12:0) (EC 2.3.1.51), encoded by WP_002261917.1 or KAM_RS0102760.
- Glycerol 3-phosphate + Myristoyl-ACP (n-C14:0ACP) => 1-tetradecanoyl-sn-glycerol 3-phosphate + acyl carrier protein in the cytosol. glycerol-3-phosphate acyltransferase (C14:0) (EC 2.3.1.15), encoded by WP_002263268.1 or (KAM_RS0105450 and KAM_RS0100150).
- 1-tetradecanoyl-sn-glycerol 3-phosphate + Myristoyl-ACP (n-C14:0ACP) => acyl carrier protein + 1,2-ditetradecanoyl-sn-glycerol 3-phosphate in the cytosol. 1-tetradecanoyl-sn-glycerol 3-phosphate O-acyltransferase (n-C14:0) (EC 2.3.1.51), encoded by KAM_RS0102760 or WP_002261917.1.
- Glycerol 3-phosphate + cis-tetradec-7-enoyl-[acyl-carrier protein] (n-C14:1) => 1-tetradec-7-enoyl-sn-glycerol 3-phosphate + acyl carrier protein in the cytosol. glycerol-3-phosphate acyltransferase (C14:1) (EC 2.3.1.15), encoded by WP_002263268.1 or (KAM_RS0105450 and KAM_RS0100150).
- 1-tetradec-7-enoyl-sn-glycerol 3-phosphate + cis-tetradec-7-enoyl-[acyl-carrier protein] (n-C14:1) => acyl carrier protein + 1,2-ditetradec-7-enoyl-sn-glycerol 3-phosphate in the cytosol. 1-tetradec-7-enoyl-sn-glycerol 3-phosphate O-acyltransferase (n-C14:1) (EC 2.3.1.51), encoded by WP_002261917.1 or KAM_RS0102760.
- Glycerol 3-phosphate + Palmitoyl-ACP (n-C16:0ACP) => 1-hexadecanoyl-sn-glycerol 3-phosphate + acyl carrier protein in the cytosol. glycerol-3-phosphate acyltransferase (C16:0) (EC 2.3.1.15), encoded by WP_002263268.1 or (KAM_RS0100150 and KAM_RS0105450).
- 1-hexadecanoyl-sn-glycerol 3-phosphate + Palmitoyl-ACP (n-C16:0ACP) => acyl carrier protein + 1,2-dihexadecanoyl-sn-glycerol 3-phosphate in the cytosol. 1-hexadecanoyl-sn-glycerol 3-phosphate O-acyltransferase (n-C16:0) (EC 2.3.1.51), encoded by KAM_RS0102760 or WP_002261917.1.
- Glycerol 3-phosphate + cis-hexadec-9-enoyl-[acyl-carrier protein] (n-C16:1) => 1-hexadec-9-enoyl-sn-glycerol 3-phosphate + acyl carrier protein in the cytosol. glycerol-3-phosphate acyltransferase (C16:1) (EC 2.3.1.15), encoded by WP_002263268.1 or (KAM_RS0105450 and KAM_RS0100150).
- 1-hexadec-9-enoyl-sn-glycerol 3-phosphate + cis-hexadec-9-enoyl-[acyl-carrier protein] (n-C16:1) => acyl carrier protein + 1,2-dihexadec-9-enoyl-sn-glycerol 3-phosphate in the cytosol. 1-hexadec-7-enoyl-sn-glycerol 3-phosphate O-acyltransferase (n-C16:1) (EC 2.3.1.51), encoded by WP_002261917.1 or KAM_RS0102760.
- Glycerol 3-phosphate + Octadecanoyl-ACP (n-C18:0ACP) => 1-octadecanoyl-sn-glycerol 3-phosphate + acyl carrier protein in the cytosol. glycerol-3-phosphate acyltransferase (C18:0) (EC 2.3.1.15), encoded by WP_002263268.1 or (KAM_RS0105450 and KAM_RS0100150).
- 1-octadecanoyl-sn-glycerol 3-phosphate + Octadecanoyl-ACP (n-C18:0ACP) => acyl carrier protein + 1,2-dioctadecanoyl-sn-glycerol 3-phosphate in the cytosol. 1-octadecanoyl-sn-glycerol 3-phosphate O-acyltransferase (n-C18:0) (EC 2.3.1.51), encoded by WP_002261917.1 or KAM_RS0102760.
- Glycerol 3-phosphate + cis-octadec-11-enoyl-[acyl-carrier protein] (n-C18:1) => 1-octadec-11-enoyl-sn-glycerol 3-phosphate + acyl carrier protein in the cytosol. glycerol-3-phosphate acyltransferase (C18:1) (EC 2.3.1.15), encoded by WP_002263268.1 or (KAM_RS0100150 and KAM_RS0105450).
- 1-octadec-11-enoyl-sn-glycerol 3-phosphate + cis-octadec-11-enoyl-[acyl-carrier protein] (n-C18:1) => acyl carrier protein + 1,2-dioctadec-11-enoyl-sn-glycerol 3-phosphate in the cytosol. 1-octadec-7-enoyl-sn-glycerol 3-phosphate O-acyltransferase (n-C18:1) (EC 2.3.1.51), encoded by WP_002261917.1 or KAM_RS0102760.
- CTP + Glycerol 3-phosphate + H+ => CDPglycerol + Diphosphate in the cytosol. glycerol-3-phosphate cytidylyltransferase (EC 2.7.7.39), no gene assigned.
- Glycerol 3-phosphate + NAD+ <=> Dihydroxyacetone phosphate + H+ + NADH in the cytosol. Glycerol-3-Phosphate Dehydrogenase (NAD) (EC 1.1.1.94), encoded by KAM_RS0101370 or KAM_RS0101370.
- Dihydroxyacetone phosphate + H2O => glycerone + phosphate in the cytosol. Alkaline Phosphatase (EC 3.1.3.1), encoded by WP_002261929.1.
- Acyl coenzyme A + Dihydroxyacetone phosphate <=> 1-acylglycerone 3-phosphate(2-) + CoA + H+ in the cytosol. Acyl-CoA:glycerone-phosphate O-acyltransferase, encoded by WP_002265202.1 or KAM_RS0106605.
- Glycerol 3-phosphate + NADP+ => Dihydroxyacetone phosphate + H+ + NADPH in the cytosol. glycerol-3-phosphate dehydrogenase (NADP) (EC 1.1.1.94), encoded by KAM_RS0101370 or KAM_RS0101370.
- sn-Glycero-3-phosphoethanolamine + H2O => Ethanolamine + Glycerol 3-phosphate + H+ in the cytosol. Glycerophosphodiester phosphodiesterase (Glycerophosphoethanolamine) (EC 3.1.4.46), encoded by KAM_RS0103225 or WP_002264577.1 or KAM_RS0106205.
- Glycerophosphoglycerol + H2O => Glycerol 3-phosphate + Glycerol + H+ in the cytosol. Glycerophosphodiester phosphodiesterase (Glycerophosphoglycerol) (EC 3.1.4.46), encoded by KAM_RS0103225 or KAM_RS0106205 or WP_002264577.1.
- 1,2-Dianteisopentadecanoyl-sn-glycerol + ATP => ADP + H+ + 1,2-dianteisopentadecanoyl-sn-glycerol 3-phosphate (12-methyl-tetradecanoyl, anteiso-C15) in the cytosol. anteisopentadecanoyl-Diacylglycerol kinase (EC 2.7.1.107), encoded by I6L88_RS02015 [WP_002262954.1] or KAM_RS0107280.
- 1,2-Diisohexadecanoyl-sn-glycerol + ATP => ADP + H+ + 1,2-diisohexadecanoyl-sn-glycerol 3-phosphate (14-methyl-pentadecanoyl, iso-C16) in the cytosol. isohexadecanoyl-Diacylglycerol kinase (EC 2.7.1.107), encoded by I6L88_RS02015 [WP_002262954.1] or KAM_RS0107280.
- 1,2-Diisopentadecanoyl-sn-glycerol + ATP => ADP + H+ + 1,2-diisopentadecanoyl-sn-glycerol 3-phosphate (13-methyl-tetradecanoyl, iso-C15) in the cytosol. isopentadecanoyl-Diacylglycerol kinase (EC 2.7.1.107), encoded by KAM_RS0107280 or I6L88_RS02015 [WP_002262954.1].
- 1,2-Diisotetradecanoyl-sn-glycerol + ATP => ADP + H+ + 1,2-diisotetradecanoyl-sn-glycerol 3-phosphate (12-methyl-tridecanoyl, iso-C14) in the cytosol. isotetradecanoyl-Diacylglycerol kinase (EC 2.7.1.107), encoded by KAM_RS0107280 or I6L88_RS02015 [WP_002262954.1].
- 2-Acyl-Sn-Glycero-3-Phosphocholine <=> lysophosphatidylcholine in the cytosol. Lysolecithin 2,3-acylmutase, encoded by WP_002263114.1 or KAM_RS0106430.
- CTP + O-phosphonatoethanaminium(1-) + H+ => CDP-ethanolamine(1-) + Diphosphate in the cytosol. Phosphoethanolamine Cytidyltransferase (EC 2.7.7.14), encoded by KAM_RS0108035.
- 1-alkyl 2-acylglycerol + CDP-ethanolamine(1-) + H+ => 1-alkyl 2-acylglycerol 3-phosphoethanolamine + CMP + H2O in the cytosol. Alkyl Acylglycerol Phosphoethanolamine Transferase, encoded by KAM_RS0101995 or WP_002262090.1.